Cardiolipin Biosynthesis CL(11:0/15:0/15:0/a-17:0) (PW186016)

Organism: Homo sapiens
Category: Metabolic

Reactions among these elements:
1. Dihydroxyacetone phosphate + NADH => Glycerol 3-phosphate + NAD; catalyst: Glycerol-3-phosphate dehydrogenase [NAD(+)], cytoplasmic (GPD1)

Proteins:
Glycerol-3-phosphate dehydrogenase [NAD(+)], cytoplasmic (GPD1, P21695); 1-Acyl-sn-glycerol-3-phosphate acyltransferase epsilon (AGPAT5, Q9NUQ2); Phosphatidate cytidylyltransferase 2 (CDS2, O95674); CDP-diacylglycerol--glycerol-3-phosphate 3-phosphatidyltransferase, mitochondrial (PGS1, Q32NB8); Phosphatidylglycerophosphatase and protein-tyrosine phosphatase 1 (PTPMT1, Q8WUK0); Cardiolipin synthase (CRLS1, Q9UJA2); Glycerol-3-phosphate acyltransferase

Genes in the diagram:
GPAM

Metabolites:
Coenzyme A; Cytidine monophosphate; Cytidine triphosphate; Dihydroxyacetone phosphate; Glycerol 3-phosphate; Hydrogen Ion; NAD; NADH; Pentadecanoyl-CoA; PG(16:0/16:0); Phosphate; Pyrophosphate; Undecanoyl-CoA; Water

Summary:
Cardiolipin (CL) is an important component of the inner mitochondrial membrane where it constitutes about 20% of the total lipid composition. It is essential for the optimal function of numerous enzymes that are involved in mitochondrial energy metabolism (Wikipedia). Cardiolipin biosynthesis occurs mainly in the mitochondria, but there also exists an alternative synthesis route for CDP-diacylglycerol that takes place in the endoplasmic reticulum. This second route may supplement this pathway. All membrane-localized enzymes are coloured dark green in the image. First, dihydroxyacetone phosphate (or glycerone phosphate) from glycolysis is used by the cytosolic enzyme glycerol-3-phosphate dehydrogenase [NAD(+)] to synthesize sn-glycerol 3-phosphate. Second, the mitochondrial outer membrane enzyme glycerol-3-phosphate acyltransferase esterifies an acyl-group to the sn-1 position of sn-glycerol 3-phosphate to form 1-acyl-sn-glycerol 3-phosphate (lysophosphatidic acid or LPA). Third, the enzyme 1-acyl-sn-glycerol-3-phosphate acyltransferase converts LPA into phosphatidic acid (PA or 1,2-diacyl-sn-glycerol 3-phosphate) by esterifying an acyl-group to the sn-2 position of the glycerol backbone. PA is then transferred to the inner mitochondrial membrane to continue cardiolipin synthesis. Fourth, magnesium-dependent phosphatidate cytidylyltransferase catalyzes the conversion of PA into CDP-diacylglycerol. Fifth, CDP-diacylglycerol--glycerol-3-phosphate 3-phosphatidyltransferase synthesizes phosphatidylglycerophosphate (PGP). Sixth, phosphatidylglycerophosphatase and protein-tyrosine phosphatase dephosphorylates PGP to form phosphatidylglycerol (PG). Last, cardiolipin synthase catalyzes the synthesis of cardiolipin by transferring a phosphatidyl group from a second CDP-diacylglycerol to PG. It requires a divalent metal cation cofactor.

References:
PMID 16678169, PMID 21173190, PMID 22409430, PMID 18238778